# Sulfur metabolism - Serratia sp. MYb239
KEGG pathway serm00920
Organism: Serratia sp. MYb239 (Prokaryotes > Bacteria > Enterobacteria > Serratia)
Derived from the reference map by orthology, which does not show that the pathway is active here.
Class: Metabolism > Energy metabolism

[Assimilatory sulfate reduction, sulfate => H2S (module M00176, complete in this genome)]
(1) Sulfate <=> Adenylyl sulfate. ATP + Sulfate <=> Diphosphate + Adenylyl sulfate (R00529, EC 2.7.7.4). Catalysed by sulfate adenylyltransferase subunit 1: CLM71_03760; sulfate adenylyltransferase subunit 2: CLM71_03755.
(2) Adenylyl sulfate => 3'-Phosphoadenylyl sulfate. ATP + Adenylyl sulfate <=> ADP + 3'-Phosphoadenylyl sulfate (R00509, EC 2.7.1.25). Catalysed by adenylylsulfate kinase: cysC (CLM71_03765).
(3) 3'-Phosphoadenylyl sulfate => Sulfite. Thioredoxin + 3'-Phosphoadenylyl sulfate <=> Thioredoxin disulfide + Sulfite + Adenosine 3',5'-bisphosphate (R02021, EC 1.8.4.8). Catalysed by phosphoadenosine phosphosulfate reductase: CLM71_03735.
(4) Sulfite <=> Hydrogen sulfide. Hydrogen sulfide + 3 NADP+ + 3 H2O <=> Sulfite + 3 NADPH + 3 H+ (R00858, EC 1.8.1.2). Catalysed by sulfite reductase (NADPH) flavoprotein alpha-component: cysJ (CLM71_03725); sulfite reductase (NADPH) hemoprotein beta-component: CLM71_03730.

[Cysteine biosynthesis, serine => cysteine (module M00021, complete in this genome)]
(1) L-Serine => O-Acetyl-L-serine. L-Serine + Acetyl-CoA <=> O-Acetyl-L-serine + CoA (R00586, EC 2.3.1.30). Catalysed by serine O-acetyltransferase: CLM71_23080.
(2) O-Acetyl-L-serine + Hydrogen sulfide => L-Cysteine. O-Acetyl-L-serine + Hydrogen sulfide <=> L-Cysteine + Acetate (R00897, EC 2.5.1.47). Catalysed by cysteine synthase: cysK (CLM71_17060).

[Further reactions]
- 3'-Phosphoadenylyl sulfate => Adenylyl sulfate. 3'-Phosphoadenylyl sulfate + H2O <=> Adenylyl sulfate + Orthophosphate (R00508, EC 3.1.3.7). Catalysed by 3'(2'), 5'-bisphosphate nucleotidase: CLM71_01845.
- O-Succinyl-L-homoserine + Hydrogen sulfide => Succinate + L-Homocysteine. O-Succinyl-L-homoserine + Hydrogen sulfide <=> L-Homocysteine + Succinate (R01288, EC 2.5.1.48). Catalysed by cystathionine gamma-synthase: CLM71_22950.
- Hydrogen sulfide => Polysulfide. n Hydrogen sulfide + n Quinone <=> Polysulfide + n Hydroquinone (R10152, EC 1.8.5.4). Catalysed by sulfide:quinone oxidoreductase: CLM71_03680.
- Thiosulfate => Sulfite. Thiosulfate + Cyanide ion <=> Sulfite + Thiocyanate (R01931, EC 2.8.1.1). Catalysed by thiosulfate/3-mercaptopyruvate sulfurtransferase: CLM71_06540; thiosulfate sulfurtransferase: CLM71_22400.
- L-Homoserine => O-Succinyl-L-homoserine. Succinyl-CoA + L-Homoserine <=> CoA + O-Succinyl-L-homoserine (R01777, EC 2.3.1.46). Catalysed by homoserine O-succinyltransferase/O-acetyltransferase: CLM71_21715.
- Taurine => Sulfite. Taurine + 2-Oxoglutarate + Oxygen <=> Sulfite + Aminoacetaldehyde + Succinate + CO2 (R05320, EC 1.14.11.17). Catalysed by taurine dioxygenase: CLM71_22065.
- Alkanesulfonate => Sulfite. Alkanesulfonate + Reduced FMN + Oxygen <=> Aldehyde + FMN + Sulfite + H2O (R07210, EC 1.14.14.5). Catalysed by FMN reductase: CLM71_08000; alkanesulfonate monooxygenase: ssuD (CLM71_07990), CLM71_15125.
- Methanesulfonic acid => Sulfite. Methanesulfonic acid + Reduced FMN + Oxygen <=> FMN + Sulfite + H2O + Formaldehyde (R10206, EC 1.14.14.34, 1.14.14.5). Catalysed by FMN reductase: CLM71_08000; alkanesulfonate monooxygenase: ssuD, CLM71_15125.

[Other genes on the map]
- CLM71_17110: thiosulfate transporter subunit [K02048]
- CLM71_23045: sulfate transporter subunit [K23163]
- CLM71_17105: molybdate ABC transporter permease subunit [K02046]
- cysW (CLM71_17100): sulfate ABC transporter permease subunit CysW [K02047]
- CLM71_17095: sulfate/thiosulfate ABC transporter ATP-binding protein CysA [K02045; EC 7.3.2.3]
- CLM71_22080: taurine ABC transporter substrate-binding protein [K15551]
- CLM71_22070: taurine transporter subunit [K15552]
- tauB (CLM71_22075): taurine transporter ATP-binding subunit [K10831; EC 7.6.2.7]
- CLM71_07995: aliphatic sulfonate ABC transporter substrate-binding protein [K15553]
- CLM71_15135: sulfonate ABC transporter substrate-binding protein [K15553]
- CLM71_15105: nitrate ABC transporter substrate-binding protein [K15553]
- CLM71_15140: ABC transporter substrate-binding protein [K15553]
- ssuC (CLM71_07985): alkanesulfonate transporter permease subunit [K15554]
- CLM71_15145: sulfonate ABC transporter permease [K15554]
- CLM71_07980: aliphatic sulfonates ABC transporter ATP-binding protein [K15555; EC 7.6.2.14]
- CLM71_15150: ABC transporter [K15555; EC 7.6.2.14]

[Modules complete in this genome]
- Cysteine biosynthesis, serine => cysteine (M00021)
- Assimilatory sulfate reduction, sulfate => H2S (M00176)
